# Porphyrin metabolism - Acinetobacter baumannii ZW85-1
KEGG pathway abaz00860
Organism: Acinetobacter baumannii ZW85-1 (Prokaryotes > Bacteria > other Gammaproteobacteria > Acinetobacter)
The steps and any description are KEGG's general ones. This genome's genes are matched to them by orthology.
Class: Metabolism > Metabolism of cofactors and vitamins

[Heme biosynthesis, plants and bacteria, glutamate => heme (module M00121, complete in this genome)]
1) L-Glutamate => L-Glutamyl-tRNA(Glu). tRNA(Glu) + L-Glutamate + ATP <=> L-Glutamyl-tRNA(Glu) + Diphosphate + AMP (R05578, EC 6.1.1.17). Catalysed by glutamyl-tRNA synthetase: P795_1370.
2) L-Glutamyl-tRNA(Glu) => (S)-4-Amino-5-oxopentanoate. L-Glutamyl-tRNA(Glu) + NADPH + H+ <=> (S)-4-Amino-5-oxopentanoate + tRNA(Glu) + NADP+ (R04109, EC 1.2.1.70). Catalysed by glutamyl-tRNA reductase: P795_13525.
3) (S)-4-Amino-5-oxopentanoate => 5-Aminolevulinate. 5-Aminolevulinate <=> (S)-4-Amino-5-oxopentanoate (R02272, EC 5.4.3.8). Catalysed by glutamate-1-semialdehyde 2,1-aminomutase: P795_4630.
4) 5-Aminolevulinate => Porphobilinogen. 2 5-Aminolevulinate <=> Porphobilinogen + 2 H2O (R00036, EC 4.2.1.24). Catalysed by porphobilinogen synthase: P795_13230.
5) Porphobilinogen => Hydroxymethylbilane. 4 Porphobilinogen + H2O <=> Hydroxymethylbilane + 4 Ammonia (R00084, EC 2.5.1.61). Catalysed by hydroxymethylbilane synthase: P795_15940.
6) Hydroxymethylbilane => Uroporphyrinogen III. Hydroxymethylbilane <=> Uroporphyrinogen III + H2O (R03165, EC 4.2.1.75). Catalysed by uroporphyrinogen-III synthase: P795_15935.
7) Uroporphyrinogen III => Coproporphyrinogen III. Uroporphyrinogen III <=> Coproporphyrinogen III + 4 CO2 (R03197, EC 4.1.1.37). Catalysed by uroporphyrinogen decarboxylase: P795_5070.
8) Coproporphyrinogen III => Protoporphyrinogen IX. Coproporphyrinogen III + Oxygen <=> Protoporphyrinogen IX + 2 CO2 + 2 H2O (R03220, EC 1.3.3.3). Catalysed by coproporphyrinogen III oxidase: P795_1865.
9) Protoporphyrinogen IX => Protoporphyrin. Protoporphyrinogen IX + 3 Acceptor <=> Protoporphyrin + 3 Reduced acceptor (R12605, EC 1.3.99.-). Catalysed by protoporphyrinogen IX oxidase: P795_13460.
10) Protoporphyrin => Heme. Protoporphyrin + Fe2+ <=> Heme + 2 H+ (R00310, EC 4.98.1.1). Catalysed by protoporphyrin/coproporphyrin ferrochelatase: P795_15390.

[Siroheme biosynthesis, glutamyl-tRNA => siroheme (module M00846, complete in this genome)]
1) L-Glutamyl-tRNA(Glu) => (S)-4-Amino-5-oxopentanoate. Reaction R04109 (P795_13525), as in step 2 of module M00121.
2) (S)-4-Amino-5-oxopentanoate => 5-Aminolevulinate. Reaction R02272 (P795_4630), as in step 3 of module M00121.
3) 5-Aminolevulinate => Porphobilinogen. Reaction R00036 (P795_13230), as in step 4 of module M00121.
4) Porphobilinogen => Hydroxymethylbilane. Reaction R00084 (P795_15940), as in step 5 of module M00121.
5) Hydroxymethylbilane => Uroporphyrinogen III. Reaction R03165 (P795_15935), as in step 6 of module M00121.
6) Uroporphyrinogen III => Precorrin 2. 2 S-Adenosyl-L-methionine + Uroporphyrinogen III <=> 2 S-Adenosyl-L-homocysteine + Precorrin 2 (R03194, EC 2.1.1.107). Catalysed by uroporphyrin-III C-methyltransferase / precorrin-2 dehydrogenase / sirohydrochlorin ferrochelatase: P795_3515.
7) Precorrin 2 => Sirohydrochlorin. Precorrin 2 + NAD+ <=> Sirohydrochlorin + NADH + H+ (R03947, EC 1.3.1.76). Catalysed by uroporphyrin-III C-methyltransferase / precorrin-2 dehydrogenase / sirohydrochlorin ferrochelatase: P795_3515.
8) Sirohydrochlorin => Siroheme. Siroheme + 2 H+ <=> Fe2+ + Sirohydrochlorin (R02864, EC 4.99.1.4). Catalysed by uroporphyrin-III C-methyltransferase / precorrin-2 dehydrogenase / sirohydrochlorin ferrochelatase: P795_3515.

[Cobalamin biosynthesis, cobyrinate a,c-diamide => cobalamin (module M00122, partly present)]
1) Cob(II)yrinate a,c diamide => Adenosyl cobyrinate a,c diamide. 2 ATP + 2 Cob(II)yrinate a,c diamide + [Reduced NADPH---hemoprotein reductase] <=> 2 Triphosphate + 2 Adenosyl cobyrinate a,c diamide + [Oxidized NADPH---hemoprotein reductase] (R12184, EC 2.5.1.17). Catalysed by cob(I)alamin adenosyltransferase: P795_2770.
2) Adenosyl cobyrinate a,c diamide => Adenosyl cobyrinate hexaamide. Reaction R05225. No gene is listed for this step.
3) Adenosyl cobyrinate hexaamide => Adenosyl cobinamide. Reaction R07302. No gene is listed for this step.
4) Adenosyl cobinamide => Adenosyl cobinamide phosphate. Adenosyl cobinamide + ATP <=> Adenosyl cobinamide phosphate + ADP (R05221, EC 2.7.1.156). Catalysed by adenosylcobinamide kinase / adenosylcobinamide-phosphate guanylyltransferase: P795_8975. Alternatively: Adenosyl cobinamide + GTP <=> Adenosyl cobinamide phosphate + GDP (R06558, EC 2.7.1.156). Catalysed by adenosylcobinamide kinase / adenosylcobinamide-phosphate guanylyltransferase: P795_8975.
5) Adenosyl cobinamide phosphate => Adenosine-GDP-cobinamide. Adenosyl cobinamide phosphate + GTP <=> Adenosine-GDP-cobinamide + Diphosphate (R05222, EC 2.7.7.62). Catalysed by adenosylcobinamide kinase / adenosylcobinamide-phosphate guanylyltransferase: P795_8975.
6) New starting compound: Dimethylbenzimidazole => N1-(5-Phospho-alpha-D-ribosyl)-5,6-dimethylbenzimidazole. Nicotinate D-ribonucleotide + Dimethylbenzimidazole <=> Nicotinate + N1-(5-Phospho-alpha-D-ribosyl)-5,6-dimethylbenzimidazole + H+ (R04148, EC 2.4.2.21). Catalysed by nicotinate-nucleotide--dimethylbenzimidazole phosphoribosyltransferase: P795_8970.
7) N1-(5-Phospho-alpha-D-ribosyl)-5,6-dimethylbenzimidazole => alpha-Ribazole. N1-(5-Phospho-alpha-D-ribosyl)-5,6-dimethylbenzimidazole + H2O <=> alpha-Ribazole + Orthophosphate (R04594, EC 3.1.3.73). Catalysed by alpha-ribazole phosphatase: P795_8965.
8) Adenosine-GDP-cobinamide + alpha-Ribazole => Cobamide coenzyme. Cobamide coenzyme + GMP <=> Adenosine-GDP-cobinamide + alpha-Ribazole (R05223, EC 2.7.8.26). Catalysed by adenosylcobinamide-GDP ribazoletransferase: P795_8955.

[Further reactions]
* Hydrogenobyrinate a,c diamide => Cob(II)yrinate a,c diamide. Hydrogenobyrinate a,c diamide + Cobalt ion + ATP + H2O <=> Cob(II)yrinate a,c diamide + Orthophosphate + ADP + H+ (R05227, EC 6.6.1.2). Catalysed by cobaltochelatase CobS: P795_18230.
* Coproporphyrin III => Fe-coproporphyrin III. Fe-coproporphyrin III + 2 H+ <=> Coproporphyrin III + Fe2+ (R11329, EC 4.99.1.9). Catalysed by protoporphyrin/coproporphyrin ferrochelatase: P795_15390.
* Cob(I)yrinate a,c diamide => Adenosyl cobyrinate a,c diamide. Cob(I)yrinate a,c diamide + ATP <=> Adenosyl cobyrinate a,c diamide + Triphosphate (R05220, EC 2.5.1.17). Catalysed by cob(I)alamin adenosyltransferase: P795_2770.
* Uroporphyrinogen I => Coproporphyrinogen I. Uroporphyrinogen I <=> Coproporphyrinogen I + 4 CO2 (R04972, EC 4.1.1.37). Catalysed by uroporphyrinogen decarboxylase: P795_5070.
* Fe2+ => Fe3+. Oxygen + 4 Fe2+ + 4 H+ <=> 4 Fe3+ + 2 H2O (R00078, EC 1.16.3.1). Catalysed by bacterioferritin: P795_13685, P795_1520.
* Heme => Heme O. Heme + H2O + trans,trans-Farnesyl diphosphate <=> Heme O + Diphosphate (R07411, EC 2.5.1.141). Catalysed by heme o synthase: P795_6105.
* Heme => Biliverdin-IX-delta + Fe2+. Heme + 3 Reduced acceptor + 3 Oxygen <=> Biliverdin-IX-delta + CO + Fe2+ + 3 Acceptor + 3 H2O (R11816, EC 1.14.99.58). Catalysed by heme oxygenase (biliverdin-IX-beta and delta-forming): P795_13120.
* Heme => Biliverdin-IX-beta + Fe2+. Heme + 3 Reduced acceptor + 3 Oxygen <=> Biliverdin-IX-beta + CO + Fe2+ + 3 Acceptor + 3 H2O (R11817, EC 1.14.99.58). Catalysed by heme oxygenase (biliverdin-IX-beta and delta-forming): P795_13120.
* Cob(I)alamin => Cobamide coenzyme. ATP + Cob(I)alamin <=> Triphosphate + Cobamide coenzyme (R01492, EC 2.5.1.17). Catalysed by cob(I)alamin adenosyltransferase: P795_2770.
* Cobinamide => Adenosyl cobinamide. ATP + Cobinamide <=> Triphosphate + Adenosyl cobinamide (R07268, EC 2.5.1.17). Catalysed by cob(I)alamin adenosyltransferase: P795_2770.

[Modules complete in this genome]
* Heme biosynthesis, plants and bacteria, glutamate => heme (M00121)
* Siroheme biosynthesis, glutamyl-tRNA => siroheme (M00846)
